Pathway: Biosynthesis of cofactors - Caballeronia insecticola (part 1 of 2)
KEGG pathway buo01240
Organism: Caballeronia insecticola (Prokaryotes > Bacteria > Betaproteobacteria > Caballeronia)
Genes are placed on KEGG's reference pathway by orthology. The organism may not use every step.
Class: Pathway map

Heme biosynthesis, plants and bacteria, glutamate => heme (module M00121, complete in this genome)
1) L-Glutamate => L-Glutamyl-tRNA(Glu). tRNA(Glu) + L-Glutamate + ATP <=> L-Glutamyl-tRNA(Glu) + Diphosphate + AMP (R05578, EC 6.1.1.17). Catalysed by glutamyl-tRNA synthetase: gltX (BRPE64_ACDS16910).
2) L-Glutamyl-tRNA(Glu) => (S)-4-Amino-5-oxopentanoate. L-Glutamyl-tRNA(Glu) + NADPH + H+ <=> (S)-4-Amino-5-oxopentanoate + tRNA(Glu) + NADP+ (R04109, EC 1.2.1.70). Catalysed by glutamyl-tRNA reductase: hemA (BRPE64_ACDS24660).
3) (S)-4-Amino-5-oxopentanoate => 5-Aminolevulinate. 5-Aminolevulinate <=> (S)-4-Amino-5-oxopentanoate (R02272, EC 5.4.3.8). Catalysed by glutamate-1-semialdehyde 2,1-aminomutase: hemL (BRPE64_ACDS08050).
4) 5-Aminolevulinate => Porphobilinogen. 2 5-Aminolevulinate <=> Porphobilinogen + 2 H2O (R00036, EC 4.2.1.24). Catalysed by porphobilinogen synthase: hemB (BRPE64_ACDS25550).
5) Porphobilinogen => Hydroxymethylbilane. 4 Porphobilinogen + H2O <=> Hydroxymethylbilane + 4 Ammonia (R00084, EC 2.5.1.61). Catalysed by hydroxymethylbilane synthase: hemC (BRPE64_ACDS06850).
6) Hydroxymethylbilane => Uroporphyrinogen III. Hydroxymethylbilane <=> Uroporphyrinogen III + H2O (R03165, EC 4.2.1.75). Catalysed by uroporphyrinogen III methyltransferase / synthase: BRPE64_ACDS06860.
7) Uroporphyrinogen III => Coproporphyrinogen III. Uroporphyrinogen III <=> Coproporphyrinogen III + 4 CO2 (R03197, EC 4.1.1.37). Catalysed by uroporphyrinogen decarboxylase: hemE (BRPE64_ACDS27540).
8) Coproporphyrinogen III => Protoporphyrinogen IX. Coproporphyrinogen III + Oxygen <=> Protoporphyrinogen IX + 2 CO2 + 2 H2O (R03220, EC 1.3.3.3). Catalysed by coproporphyrinogen III oxidase: hemF (BRPE64_ACDS09360). Alternatively: Coproporphyrinogen III + 2 S-Adenosyl-L-methionine <=> Protoporphyrinogen IX + 2 CO2 + 2 L-Methionine + 2 5'-Deoxyadenosine (R06895, EC 1.3.98.3). Catalysed by oxygen-independent coproporphyrinogen III oxidase: BRPE64_ACDS07850.
9) Protoporphyrinogen IX => Protoporphyrin. Protoporphyrinogen IX + 3 Acceptor <=> Protoporphyrin + 3 Reduced acceptor (R12605, EC 1.3.99.-). Catalysed by protoporphyrinogen IX oxidase: BRPE64_ACDS23170.
10) Protoporphyrin => Heme. Protoporphyrin + Fe2+ <=> Heme + 2 H+ (R00310, EC 4.98.1.1). Catalysed by protoporphyrin/coproporphyrin ferrochelatase: hemH (BRPE64_ACDS03990).

Cobalamin biosynthesis, cobyrinate a,c-diamide => cobalamin (module M00122, complete in this genome)
1) Cob(II)yrinate a,c diamide => Adenosyl cobyrinate a,c diamide. 2 ATP + 2 Cob(II)yrinate a,c diamide + [Reduced NADPH---hemoprotein reductase] <=> 2 Triphosphate + 2 Adenosyl cobyrinate a,c diamide + [Oxidized NADPH---hemoprotein reductase] (R12184, EC 2.5.1.17). Catalysed by cob(I)alamin adenosyltransferase: BRPE64_ACDS03890; cob(I)alamin adenosyltransferase: BRPE64_BCDS09190.
2) Adenosyl cobyrinate a,c diamide => Adenosyl cobyrinate hexaamide. Adenosyl cobyrinate a,c diamide + 4 L-Glutamine + 4 ATP + 4 H2O <=> Adenosyl cobyrinate hexaamide + 4 L-Glutamate + 4 Orthophosphate + 4 ADP (R05225, EC 6.3.5.10). Catalysed by adenosylcobyric acid synthase: BRPE64_ACDS06570.
3) Adenosyl cobyrinate hexaamide => Adenosyl cobinamide. ATP + Adenosyl cobyrinate hexaamide + (R)-1-Aminopropan-2-ol <=> ADP + Orthophosphate + Adenosyl cobinamide (R07302, EC 6.3.1.10). Catalysed by cobalamin biosynthesis protein CobC: BRPE64_ACDS06540; adenosylcobinamide-phosphate synthase: BRPE64_ACDS06550, BRPE64_ACDS20380.
4) Adenosyl cobinamide => Adenosyl cobinamide phosphate. Adenosyl cobinamide + ATP <=> Adenosyl cobinamide phosphate + ADP (R05221, EC 2.7.1.156). Catalysed by adenosylcobinamide kinase / adenosylcobinamide-phosphate guanylyltransferase: cobU (BRPE64_ACDS06560). Alternatively: Adenosyl cobinamide + GTP <=> Adenosyl cobinamide phosphate + GDP (R06558, EC 2.7.1.156). Catalysed by adenosylcobinamide kinase / adenosylcobinamide-phosphate guanylyltransferase: cobU.
  Alternative to steps 3-4: Adenosyl cobyrinate hexaamide => Adenosyl cobinamide phosphate. Adenosyl cobyrinate hexaamide + D-1-Aminopropan-2-ol O-phosphate + ATP <=> Adenosyl cobinamide phosphate + ADP + Orthophosphate (R06529, EC 6.3.1.10). Catalysed by cobalamin biosynthesis protein CobC: BRPE64_ACDS06540; adenosylcobinamide-phosphate synthase: BRPE64_ACDS06550, BRPE64_ACDS20380.
5) Adenosyl cobinamide phosphate => Adenosine-GDP-cobinamide. Adenosyl cobinamide phosphate + GTP <=> Adenosine-GDP-cobinamide + Diphosphate (R05222, EC 2.7.7.62). Catalysed by adenosylcobinamide kinase / adenosylcobinamide-phosphate guanylyltransferase: cobU.
6) New starting compound: Dimethylbenzimidazole => N1-(5-Phospho-alpha-D-ribosyl)-5,6-dimethylbenzimidazole. Nicotinate D-ribonucleotide + Dimethylbenzimidazole <=> Nicotinate + N1-(5-Phospho-alpha-D-ribosyl)-5,6-dimethylbenzimidazole + H+ (R04148, EC 2.4.2.21). Catalysed by nicotinate-nucleotide--dimethylbenzimidazole phosphoribosyltransferase: cobT (BRPE64_ACDS06500).
7) N1-(5-Phospho-alpha-D-ribosyl)-5,6-dimethylbenzimidazole => alpha-Ribazole. N1-(5-Phospho-alpha-D-ribosyl)-5,6-dimethylbenzimidazole + H2O <=> alpha-Ribazole + Orthophosphate (R04594, EC 3.1.3.73). Catalysed by alpha-ribazole phosphatase: cobC (BRPE64_ACDS06520).
8) Adenosine-GDP-cobinamide + alpha-Ribazole => Cobamide coenzyme. Cobamide coenzyme + GMP <=> Adenosine-GDP-cobinamide + alpha-Ribazole (R05223, EC 2.7.8.26). Catalysed by adenosylcobinamide-GDP ribazoletransferase: cobS (BRPE64_ACDS06510).

Ubiquinone biosynthesis, prokaryotes, chorismate (+ polyprenyl-PP) => ubiquinol (module M00117, complete in this genome)
1) Chorismate <=> 4-Hydroxybenzoate. 4-Hydroxybenzoate + Pyruvate <=> Chorismate (R01302, EC 4.1.3.40). Catalysed by chorismate lyase: ubiC (BRPE64_ACDS08870); chorismate lyase / 3-hydroxybenzoate synthase: BRPE64_CCDS07270.
2) 4-Hydroxybenzoate + all-trans-Polyprenyl diphosphate => 4-Hydroxy-3-polyprenylbenzoate. all-trans-Polyprenyl diphosphate + 4-Hydroxybenzoate <=> 4-Hydroxy-3-polyprenylbenzoate + Diphosphate (R05000, EC 2.5.1.39). Catalysed by 4-hydroxybenzoate polyprenyltransferase: ubiA (BRPE64_ACDS03800).
3) 4-Hydroxy-3-polyprenylbenzoate => 2-Polyprenylphenol. 2-Polyprenylphenol + CO2 <=> 4-Hydroxy-3-polyprenylbenzoate (R04985, EC 4.1.1.98). Catalysed by 4-hydroxy-3-polyprenylbenzoate decarboxylase: BRPE64_ACDS07970; flavin prenyltransferase: BRPE64_ACDS24700, BRPE64_CCDS07070.
4) 2-Polyprenylphenol => 2-Polyprenyl-6-hydroxyphenol. 2-Polyprenylphenol + NADPH + H+ + Oxygen <=> 2-Polyprenyl-6-hydroxyphenol + NADP+ + H2O (R08768, EC 1.14.13.240). Catalysed by 2-polyprenylphenol 6-hydroxylase: BRPE64_ACDS24530.
5) 2-Polyprenyl-6-hydroxyphenol => 2-Polyprenyl-6-methoxyphenol. 2-Polyprenyl-6-hydroxyphenol + S-Adenosyl-L-methionine <=> 2-Polyprenyl-6-methoxyphenol + S-Adenosyl-L-homocysteine (R08769, EC 2.1.1.222). Catalysed by 2-polyprenyl-6-hydroxyphenyl methylase / 3-demethylubiquinone-9 3-methyltransferase: ubiG (BRPE64_ACDS20760).
6) 2-Polyprenyl-6-methoxyphenol => 2-Methoxy-6-all-trans-polyprenyl-1,4-benzoquinol. 2-Polyprenyl-6-methoxyphenol + Oxygen <=> 2-Methoxy-6-all-trans-polyprenyl-1,4-benzoquinol + H2O (R12658, EC 1.14.13.-). Catalysed by 2-octaprenyl-6-methoxyphenol hydroxylase: ubiH (BRPE64_ACDS03490).
7) 2-Methoxy-6-all-trans-polyprenyl-1,4-benzoquinol => 5-Methoxy-2-methyl-3-(all-trans-polyprenyl)benzene-1,4-diol. S-Adenosyl-L-methionine + 2-Methoxy-6-all-trans-polyprenyl-1,4-benzoquinol <=> S-Adenosyl-L-homocysteine + 5-Methoxy-2-methyl-3-(all-trans-polyprenyl)benzene-1,4-diol (R09737, EC 2.1.1.201). Catalysed by demethylmenaquinone methyltransferase / 2-methoxy-6-polyprenyl-1,4-benzoquinol methylase: BRPE64_ACDS02950, BRPE64_DCDS07470.
8) 5-Methoxy-2-methyl-3-(all-trans-polyprenyl)benzene-1,4-diol => 3-Demethylubiquinol. 5-Methoxy-2-methyl-3-(all-trans-polyprenyl)benzene-1,4-diol + Reduced acceptor + Oxygen <=> 3-Demethylubiquinol + Acceptor + H2O (R12067, EC 1.14.99.60). Catalysed by 3-demethoxyubiquinol 3-hydroxylase: BRPE64_ACDS24270.
9) 3-Demethylubiquinol => Ubiquinol. S-Adenosyl-L-methionine + 3-Demethylubiquinol <=> S-Adenosyl-L-homocysteine + Ubiquinol (R12657, EC 2.1.1.64). Catalysed by 2-polyprenyl-6-hydroxyphenyl methylase / 3-demethylubiquinone-9 3-methyltransferase: ubiG.

Tetrahydrofolate biosynthesis, GTP => THF (module M00126, complete in this genome)
1) GTP => Formamidopyrimidine nucleoside triphosphate. GTP + H2O <=> Formamidopyrimidine nucleoside triphosphate (R00428, EC 3.5.4.16). Catalysed by GTP cyclohydrolase IA: folE (BRPE64_BCDS10710); GTP cyclohydrolase IB: BRPE64_BCDS12120.
2) Formamidopyrimidine nucleoside triphosphate => 2,5-Diaminopyrimidine nucleoside triphosphate. Formamidopyrimidine nucleoside triphosphate + H2O <=> 2,5-Diaminopyrimidine nucleoside triphosphate + Formate (R05046, EC 3.5.4.16). Catalysed by GTP cyclohydrolase IA: folE; GTP cyclohydrolase IB: BRPE64_BCDS12120.
3) 2,5-Diaminopyrimidine nucleoside triphosphate <=> 2,5-Diamino-6-(5'-triphosphoryl-3',4'-trihydroxy-2'-oxopentyl)-amino-4-oxopyrimidine (R05048, EC 3.5.4.16). Catalysed by GTP cyclohydrolase IA: folE; GTP cyclohydrolase IB: BRPE64_BCDS12120.
4) 2,5-Diamino-6-(5'-triphosphoryl-3',4'-trihydroxy-2'-oxopentyl)-amino-4-oxopyrimidine => 7,8-Dihydroneopterin 3'-triphosphate. 7,8-Dihydroneopterin 3'-triphosphate + H2O <=> 2,5-Diamino-6-(5'-triphosphoryl-3',4'-trihydroxy-2'-oxopentyl)-amino-4-oxopyrimidine (R04639, EC 3.5.4.16). Catalysed by GTP cyclohydrolase IA: folE; GTP cyclohydrolase IB: BRPE64_BCDS12120.
5) 7,8-Dihydroneopterin 3'-triphosphate => Dihydroneopterin phosphate. 7,8-Dihydroneopterin 3'-triphosphate + H2O <=> Dihydroneopterin phosphate + Diphosphate (R04638, EC 3.6.1.67). Catalysed by dihydroneopterin triphosphate diphosphatase: BRPE64_ACDS03030.
6) Dihydroneopterin phosphate => 7,8-Dihydroneopterin. Reaction R04621. No gene is listed for this step.
  Alternative to steps 5-6: 7,8-Dihydroneopterin 3'-triphosphate => 7,8-Dihydroneopterin. 7,8-Dihydroneopterin 3'-triphosphate + 3 H2O <=> 7,8-Dihydroneopterin + 3 Orthophosphate (R04620, EC 3.1.3.1). Catalysed by alkaline phosphatase D: BRPE64_BCDS00460, BRPE64_BCDS02160.
7) 7,8-Dihydroneopterin => 6-(Hydroxymethyl)-7,8-dihydropterin. 7,8-Dihydroneopterin <=> Glycolaldehyde + 6-(Hydroxymethyl)-7,8-dihydropterin (R03504, EC 4.1.2.25). Catalysed by 7,8-dihydroneopterin aldolase/epimerase/oxygenase: BRPE64_ACDS26570, BRPE64_BCDS01540, BRPE64_BCDS13920.
8) 6-(Hydroxymethyl)-7,8-dihydropterin => 6-Hydroxymethyl-7,8-dihydropterin diphosphate. ATP + 6-(Hydroxymethyl)-7,8-dihydropterin <=> AMP + 6-Hydroxymethyl-7,8-dihydropterin diphosphate (R03503, EC 2.7.6.3). Catalysed by 2-amino-4-hydroxy-6-hydroxymethyldihydropteridine diphosphokinase: folK (BRPE64_ACDS04460).
9) From the product of step 7: 6-(Hydroxymethyl)-7,8-dihydropterin => Dihydropteroate. 6-(Hydroxymethyl)-7,8-dihydropterin + 4-Aminobenzoate <=> Dihydropteroate + H2O (R03066, EC 2.5.1.15). Catalysed by dihydropteroate synthase: folP (BRPE64_ACDS19310).
10) From the product of step 8: 6-Hydroxymethyl-7,8-dihydropterin diphosphate => Dihydropteroate. 6-Hydroxymethyl-7,8-dihydropterin diphosphate + 4-Aminobenzoate <=> Diphosphate + Dihydropteroate (R03067, EC 2.5.1.15). Catalysed by dihydropteroate synthase: folP.
11) Dihydropteroate => Dihydrofolate. ATP + Dihydropteroate + L-Glutamate <=> ADP + Orthophosphate + Dihydrofolate (R02237, EC 6.3.2.12, 6.3.2.17). Catalysed by dihydrofolate synthase / folylpolyglutamate synthase: folC (BRPE64_BCDS12770).
12) Dihydrofolate <=> Tetrahydrofolate. Tetrahydrofolate + NAD+ <=> Dihydrofolate + NADH + H+ (R00936, EC 1.5.1.3). Catalysed by dihydrofolate reductase: folA (BRPE64_ACDS20280). Alternatively: Tetrahydrofolate + NADP+ <=> Dihydrofolate + NADPH + H+ (R00939, EC 1.5.1.3). Catalysed by dihydrofolate reductase: folA.

NAD biosynthesis, aspartate => quinolinate => NAD (module M00115, complete in this genome)
1) L-Aspartate => Iminoaspartate. L-Aspartate + Oxygen <=> Iminoaspartate + Hydrogen peroxide (R00481, EC 1.4.3.16). Catalysed by L-aspartate oxidase: nadB (BRPE64_ACDS05870). Alternatively: L-Aspartate + NAD+ <=> Iminoaspartate + NADH + H+ (R07410, EC 1.4.1.21). Catalysed by aspartate dehydrogenase: BRPE64_CCDS00980. Alternatively: L-Aspartate + NADP+ <=> Iminoaspartate + NADPH + H+ (R07407, EC 1.4.1.21). Catalysed by aspartate dehydrogenase: BRPE64_CCDS00980.
2) Iminoaspartate => Quinolinate. Quinolinate + 2 H2O + Orthophosphate <=> Iminoaspartate + Glycerone phosphate (R04292, EC 2.5.1.72). Catalysed by quinolinate synthase: nadA (BRPE64_ACDS05850).
3) Quinolinate => Nicotinate D-ribonucleotide. Nicotinate D-ribonucleotide + Diphosphate + CO2 <=> Quinolinate + 5-Phospho-alpha-D-ribose 1-diphosphate (R03348, EC 2.4.2.19). Catalysed by nicotinate-nucleotide pyrophosphorylase (carboxylating): nadC (BRPE64_ACDS05860).
4) Nicotinate D-ribonucleotide => Deamino-NAD+. ATP + Nicotinate D-ribonucleotide <=> Diphosphate + Deamino-NAD+ (R03005, EC 2.7.7.18). Catalysed by nicotinate-nucleotide adenylyltransferase: nadD (BRPE64_ACDS09350).
5) Deamino-NAD+ => NAD+. ATP + Deamino-NAD+ + Ammonia <=> AMP + Diphosphate + NAD+ (R00189, EC 6.3.1.5). Catalysed by NAD+ synthase: BRPE64_BCDS11150. Alternatively: ATP + Deamino-NAD+ + L-Glutamine + H2O <=> AMP + Diphosphate + NAD+ + L-Glutamate (R00257, EC 6.3.5.1). Catalysed by NAD+ synthase (glutamine-hydrolysing): BRPE64_ACDS21030.

Pyrimidine ribonucleotide biosynthesis, UMP => UDP/UTP,CDP/CTP (module M00052, complete in this genome)
1) UMP <=> UDP. ATP + UMP <=> ADP + UDP (R00158, EC 2.7.4.22). Catalysed by uridylate kinase: pyrH (BRPE64_ACDS11910).
2) UDP <=> UTP. ATP + UDP <=> ADP + UTP (R00156, EC 2.7.4.6). Catalysed by nucleoside-diphosphate kinase: ndk (BRPE64_ACDS15910).
3) UTP => CTP. ATP + UTP + Ammonia <=> ADP + Orthophosphate + CTP (R00571, EC 6.3.4.2). Catalysed by CTP synthase: pyrG (BRPE64_ACDS18190). Alternatively: ATP + UTP + L-Glutamine + H2O <=> ADP + Orthophosphate + CTP + L-Glutamate (R00573, EC 6.3.4.2). Catalysed by CTP synthase: pyrG.
4) CTP <=> CDP. ATP + CDP <=> ADP + CTP (R00570, EC 2.7.4.6). Catalysed by nucleoside-diphosphate kinase: ndk.

Pantothenate biosynthesis, valine/L-aspartate => pantothenate (module M00119, complete in this genome)
1) L-Valine <=> 3-Methyl-2-oxobutanoic acid. L-Valine + 2-Oxoglutarate <=> 3-Methyl-2-oxobutanoic acid + L-Glutamate (R01214, EC 2.6.1.42). Catalysed by branched-chain amino acid aminotransferase: ilvE (BRPE64_ACDS04870).
2) 3-Methyl-2-oxobutanoic acid => 2-Dehydropantoate. 5,10-Methylenetetrahydrofolate + 3-Methyl-2-oxobutanoic acid + H2O <=> Tetrahydrofolate + 2-Dehydropantoate (R01226, EC 2.1.2.11). Catalysed by 3-methyl-2-oxobutanoate hydroxymethyltransferase: panB (BRPE64_ACDS04440).
3) 2-Dehydropantoate => (R)-Pantoate. (R)-Pantoate + NADP+ <=> 2-Dehydropantoate + NADPH + H+ (R02472, EC 1.1.1.169). Catalysed by 2-dehydropantoate 2-reductase: panE (BRPE64_BCDS02430), BRPE64_BCDS04460, BRPE64_BCDS07830, BRPE64_BCDS13290, BRPE64_CCDS03240.
4) New starting compound: L-Aspartate => beta-Alanine. L-Aspartate <=> beta-Alanine + CO2 (R00489, EC 4.1.1.11). Catalysed by aspartate 1-decarboxylase: panD (BRPE64_ACDS06600).
5) (R)-Pantoate + beta-Alanine => Pantothenate. ATP + (R)-Pantoate + beta-Alanine <=> AMP + Diphosphate + Pantothenate (R02473, EC 6.3.2.1). Catalysed by pantoate--beta-alanine ligase: panC (BRPE64_ACDS06610).

Coenzyme A biosynthesis, pantothenate => CoA (module M00120, complete in this genome)
1) Pantothenate => D-4'-Phosphopantothenate. ATP + Pantothenate <=> ADP + D-4'-Phosphopantothenate (R03018, EC 2.7.1.33). Catalysed by type III pantothenate kinase: BRPE64_ACDS01600.
2) D-4'-Phosphopantothenate => (R)-4'-Phosphopantothenoyl-L-cysteine. CTP + D-4'-Phosphopantothenate + L-Cysteine <=> CMP + Diphosphate + (R)-4'-Phosphopantothenoyl-L-cysteine (R04231, EC 6.3.2.5). Catalysed by phosphopantothenoylcysteine decarboxylase / phosphopantothenate---cysteine ligase: BRPE64_ACDS05770.
3) (R)-4'-Phosphopantothenoyl-L-cysteine => Pantetheine 4'-phosphate. (R)-4'-Phosphopantothenoyl-L-cysteine <=> Pantetheine 4'-phosphate + CO2 (R03269, EC 4.1.1.36). Catalysed by phosphopantothenoylcysteine decarboxylase / phosphopantothenate---cysteine ligase: BRPE64_ACDS05770.
4) Pantetheine 4'-phosphate => Dephospho-CoA. ATP + Pantetheine 4'-phosphate <=> Diphosphate + Dephospho-CoA (R03035, EC 2.7.7.3). Catalysed by pantetheine-phosphate adenylyltransferase: coaD (BRPE64_ACDS02370).
5) Dephospho-CoA => CoA. ATP + Dephospho-CoA <=> ADP + CoA (R00130, EC 2.7.1.24). Catalysed by dephospho-CoA kinase: coaE (BRPE64_ACDS24020).

Biotin biosynthesis, pimeloyl-ACP/CoA => biotin (module M00123, complete in this genome)
1) Pimeloyl-[acyl-carrier protein] => 8-Amino-7-oxononanoate. Pimeloyl-[acyl-carrier protein] + L-Alanine <=> 8-Amino-7-oxononanoate + Acyl-carrier protein + CO2 (R10124, EC 2.3.1.47). Catalysed by 8-amino-7-oxononanoate synthase: bioF (BRPE64_ACDS00900).
2) New starting compound: Pimeloyl-CoA => 8-Amino-7-oxononanoate. Pimeloyl-CoA + L-Alanine <=> 8-Amino-7-oxononanoate + CoA + CO2 (R03210, EC 2.3.1.47). Catalysed by 8-amino-7-oxononanoate synthase: bioF.
3) 8-Amino-7-oxononanoate => 7,8-Diaminononanoate. S-Adenosyl-L-methionine + 8-Amino-7-oxononanoate <=> S-Adenosyl-4-methylthio-2-oxobutanoate + 7,8-Diaminononanoate (R03231, EC 2.6.1.62). Catalysed by adenosylmethionine---8-amino-7-oxononanoate aminotransferase: bioA (BRPE64_ACDS00910).
4) 7,8-Diaminononanoate => Dethiobiotin. ATP + 7,8-Diaminononanoate + CO2 <=> ADP + Orthophosphate + Dethiobiotin (R03182, EC 6.3.3.3). Catalysed by dethiobiotin synthetase: bioD (BRPE64_ACDS00890).
5) Dethiobiotin => Biotin. Dethiobiotin + Sulfur donor + 2 S-Adenosyl-L-methionine + 2 e- + 2 H+ <=> Biotin + 2 L-Methionine + 2 5'-Deoxyadenosine (R01078, EC 2.8.1.6). Catalysed by biotin synthase: bioB (BRPE64_ACDS00880).

Adenine ribonucleotide biosynthesis, IMP => ADP,ATP (module M00049, complete in this genome)
1) IMP => N6-(1,2-Dicarboxyethyl)-AMP. GTP + IMP + L-Aspartate <=> GDP + Orthophosphate + N6-(1,2-Dicarboxyethyl)-AMP (R01135, EC 6.3.4.4). Catalysed by adenylosuccinate synthase: purA (BRPE64_ACDS15770).
2) N6-(1,2-Dicarboxyethyl)-AMP => AMP. N6-(1,2-Dicarboxyethyl)-AMP <=> Fumarate + AMP (R01083, EC 4.3.2.2). Catalysed by adenylosuccinate lyase: purB (BRPE64_ACDS23100).
3) AMP => ADP. ATP + AMP <=> 2 ADP (R00127, EC 2.7.4.3). Catalysed by adenylate kinase: adk (BRPE64_ACDS22470).
4) ADP => ATP. ATP + NDP <=> ADP + Nucleoside triphosphate (R00331, EC 2.7.4.6). Catalysed by nucleoside-diphosphate kinase: ndk.

Lipoic acid biosynthesis, plants and bacteria, octanoyl-ACP => dihydrolipoyl-E2/H (module M00881, complete in this genome)
1) Octanoyl-[acp] => [Lipoyl-carrier protein E2]-N6-octanoyl-L-lysine. Octanoyl-[acp] + Lipoyl-carrier protein E2 <=> [Lipoyl-carrier protein E2]-N6-octanoyl-L-lysine + Acyl-carrier protein (R12427, EC 2.3.1.181). Catalysed by lipoyl(octanoyl) transferase: lipB (BRPE64_ACDS01760).
2) [Lipoyl-carrier protein E2]-N6-octanoyl-L-lysine => Enzyme N6-(dihydrolipoyl)lysine. [Lipoyl-carrier protein E2]-N6-octanoyl-L-lysine + [Fe-S] cluster scaffold protein carrying a [4Fe-4S]2+ cluster + 2 S-Adenosyl-L-methionine + 2 Reduced [2Fe-2S] ferredoxin + 8 H+ <=> Enzyme N6-(dihydrolipoyl)lysine + [Fe-S] cluster scaffold protein + 2 Hydrogen sulfide + 4 Fe2+ + 2 L-Methionine + 2 5'-Deoxyadenosine + 2 Oxidized [2Fe-2S] ferredoxin (R12423, EC 2.8.1.8). Catalysed by lipoyl synthase: lipA (BRPE64_ACDS01770).
3) From the substrate of step 1: Octanoyl-[acp] => [Glycine cleavage system H]-N6-octanoyl-L-lysine. Octanoyl-[acp] + Glycine cleavage system H <=> [Glycine cleavage system H]-N6-octanoyl-L-lysine + Acyl-carrier protein (R12428, EC 2.3.1.181). Catalysed by lipoyl(octanoyl) transferase: lipB.
4) [Glycine cleavage system H]-N6-octanoyl-L-lysine => Dihydrolipoylprotein. [Glycine cleavage system H]-N6-octanoyl-L-lysine + [Fe-S] cluster scaffold protein carrying a [4Fe-4S]2+ cluster + 2 S-Adenosyl-L-methionine + 2 Reduced [2Fe-2S] ferredoxin + 8 H+ <=> Dihydrolipoylprotein + [Fe-S] cluster scaffold protein + 2 Hydrogen sulfide + 4 Fe2+ + 2 L-Methionine + 2 5'-Deoxyadenosine + 2 Oxidized [2Fe-2S] ferredoxin (R12424, EC 2.8.1.8). Catalysed by lipoyl synthase: lipA.

Glutathione biosynthesis, glutamate => glutathione (module M00118, complete in this genome)
1) L-Glutamate => gamma-L-Glutamyl-L-cysteine. ATP + L-Glutamate + L-Cysteine <=> ADP + Orthophosphate + gamma-L-Glutamyl-L-cysteine (R00894, EC 6.3.2.2). Catalysed by glutamate---cysteine ligase: BRPE64_ACDS01890, gshA (BRPE64_ACDS28260).
2) gamma-L-Glutamyl-L-cysteine => Glutathione. ATP + gamma-L-Glutamyl-L-cysteine + Glycine <=> ADP + Orthophosphate + Glutathione (R00497, EC 6.3.2.3). Catalysed by glutathione synthase: gshB (BRPE64_ACDS01900).

Cobalamin biosynthesis, anaerobic, uroporphyrinogen III => sirohydrochlorin => cobyrinate a,c-diamide (module M00924, partly present)
1) Uroporphyrinogen III => Precorrin 2. 2 S-Adenosyl-L-methionine + Uroporphyrinogen III <=> 2 S-Adenosyl-L-homocysteine + Precorrin 2 (R03194, EC 2.1.1.107). Catalysed by uroporphyrin-III C-methyltransferase: BRPE64_ACDS06310, BRPE64_BCDS05230; uroporphyrinogen III methyltransferase / synthase: BRPE64_ACDS06860.
2) Precorrin 2 => Sirohydrochlorin. Reaction R03947. No gene is listed for this step.
3) Sirohydrochlorin => Cobalt-sirohydrochlorin. Sirohydrochlorin + Cobalt ion <=> Cobalt-sirohydrochlorin + 2 H+ (R05807, EC 4.99.1.3). Catalysed by sirohydrochlorin cobaltochelatase: BRPE64_ACDS06320.
4) Cobalt-sirohydrochlorin => Cobalt-factor III. Cobalt-sirohydrochlorin + S-Adenosyl-L-methionine <=> Cobalt-factor III + S-Adenosyl-L-homocysteine (R05808, EC 2.1.1.151). Catalysed by precorrin-2/cobalt-factor-2 C20-methyltransferase: BRPE64_BCDS09100.
5) Cobalt-factor III => Cobalt-precorrin 4. S-Adenosyl-L-methionine + Cobalt-factor III + Reduced acceptor <=> S-Adenosyl-L-homocysteine + Cobalt-precorrin 4 + Acceptor (R11580, EC 2.1.1.272). Catalysed by cobalt-precorrin 5A hydrolase / cobalt-factor III methyltransferase / precorrin-3B C17-methyltransferase: BRPE64_BCDS09110.
6) Cobalt-precorrin 4 => Cobalt-precorrin 5A. Cobalt-precorrin 4 + S-Adenosyl-L-methionine <=> Cobalt-precorrin 5A + S-Adenosyl-L-homocysteine (R05810, EC 2.1.1.271). Catalysed by precorrin-4/cobalt-precorrin-4 C11-methyltransferase: BRPE64_BCDS09040.
7) Cobalt-precorrin 5A => Cobalt-precorrin 5B. Cobalt-precorrin 5A + H2O <=> Cobalt-precorrin 5B + Acetaldehyde (R07772, EC 3.7.1.12). Catalysed by cobalt-precorrin 5A hydrolase: BRPE64_BCDS09160; cobalt-precorrin 5A hydrolase / cobalt-factor III methyltransferase / precorrin-3B C17-methyltransferase: BRPE64_BCDS09110.
8) Cobalt-precorrin 5B => Cobalt-precorrin 6. Cobalt-precorrin 5B + S-Adenosyl-L-methionine <=> Cobalt-precorrin 6 + S-Adenosyl-L-homocysteine (R07773, EC 2.1.1.195). Catalysed by cobalt-precorrin-5B (C1)-methyltransferase: BRPE64_BCDS09060.
9) Cobalt-precorrin 6 => Cobalt-dihydro-precorrin 6. Cobalt-precorrin 6 + NADH + H+ <=> Cobalt-dihydro-precorrin 6 + NAD+ (R05812, EC 1.3.1.106). Catalysed by precorrin-6A/cobalt-precorrin-6A reductase: BRPE64_BCDS09050.
10) Cobalt-dihydro-precorrin 6 => Cobalt-precorrin 7. Cobalt-dihydro-precorrin 6 + S-Adenosyl-L-methionine <=> Cobalt-precorrin 7 + S-Adenosyl-L-homocysteine + CO2 (R07774, EC 2.1.1.196). Catalysed by precorrin-6B C5,15-methyltransferase / cobalt-precorrin-6B C5,C15-methyltransferase: BRPE64_BCDS09070.
11) Cobalt-precorrin 7 => Cobalt-precorrin 8. Cobalt-precorrin 7 + S-Adenosyl-L-methionine <=> Cobalt-precorrin 8 + S-Adenosyl-L-homocysteine (R07775, EC 2.1.1.289). Catalysed by precorrin-6B C5,15-methyltransferase / cobalt-precorrin-6B C5,C15-methyltransferase: BRPE64_BCDS09070.
12) Cobalt-precorrin 8 <=> Cobyrinate (R05814, EC 5.4.99.60). Catalysed by precorrin-8X/cobalt-precorrin-8 methylmutase: BRPE64_BCDS09090.
13) Cobyrinate => Cob(II)yrinate a,c diamide. Cobyrinate + 2 L-Glutamine + 2 ATP + 2 H2O <=> Cob(II)yrinate a,c diamide + 2 L-Glutamate + 2 ADP + 2 Orthophosphate (R05815, EC 6.3.5.11). Catalysed by cobyrinic acid a,c-diamide synthase: BRPE64_BCDS09200.

Cobalamin biosynthesis, aerobic, uroporphyrinogen III => precorrin 2 => cobyrinate a,c-diamide (module M00925, partly present)
1) Uroporphyrinogen III => Precorrin 2. Reaction R03194 (BRPE64_ACDS06310, BRPE64_BCDS05230, BRPE64_ACDS06860), as in step 1 of module M00924.
2) Precorrin 2 => Precorrin 3A. S-Adenosyl-L-methionine + Precorrin 2 <=> S-Adenosyl-L-homocysteine + Precorrin 3A + H+ (R03948, EC 2.1.1.130). Catalysed by precorrin-2/cobalt-factor-2 C20-methyltransferase: BRPE64_BCDS09100.
3) Precorrin 3A => Precorrin 3B. Precorrin 3A + Oxygen + NADH + H+ <=> Precorrin 3B + NAD+ + H2O (R05217, EC 1.14.13.83). Catalysed by precorrin-3B synthase: BRPE64_BCDS09080.
4) Precorrin 3B => Precorrin 4. S-Adenosyl-L-methionine + Precorrin 3B <=> S-Adenosyl-L-homocysteine + Precorrin 4 (R05180, EC 2.1.1.131). Catalysed by cobalt-precorrin 5A hydrolase / cobalt-factor III methyltransferase / precorrin-3B C17-methyltransferase: BRPE64_BCDS09110.
5) Precorrin 4 => Precorrin 5. S-Adenosyl-L-methionine + Precorrin 4 <=> S-Adenosyl-L-homocysteine + Precorrin 5 (R05181, EC 2.1.1.133). Catalysed by precorrin-4/cobalt-precorrin-4 C11-methyltransferase: BRPE64_BCDS09040.
6) Precorrin 5 => Precorrin 6X. Reaction R05219. No gene is listed for this step.
7) Precorrin 6X => Precorrin 6Y. Precorrin 6Y + NADP+ <=> Precorrin 6X + NADPH + H+ (R05150, EC 1.3.1.54). Catalysed by precorrin-6A/cobalt-precorrin-6A reductase: BRPE64_BCDS09050.
8) Precorrin 6Y => Precorrin 8X. 2 S-Adenosyl-L-methionine + Precorrin 6Y <=> 2 S-Adenosyl-L-homocysteine + Precorrin 8X + CO2 (R05149, EC 2.1.1.132). Catalysed by precorrin-6B C5,15-methyltransferase / cobalt-precorrin-6B C5,C15-methyltransferase: BRPE64_BCDS09070.
9) Precorrin 8X <=> Hydrogenobyrinate (R05177, EC 5.4.99.61). Catalysed by precorrin-8X/cobalt-precorrin-8 methylmutase: BRPE64_BCDS09090.
10) Hydrogenobyrinate => Hydrogenobyrinate a,c diamide. Hydrogenobyrinate + 2 L-Glutamine + 2 ATP + 2 H2O <=> Hydrogenobyrinate a,c diamide + 2 Orthophosphate + 2 L-Glutamate + 2 ADP (R05224, EC 6.3.5.9). Catalysed by cobyrinic acid a,c-diamide synthase: BRPE64_BCDS09200.
